Glycine, serine, alanine, and threonine metabolism in Escherichia coli O121 H19 str MT 2
Subsystem of AGORA2 Escherichia coli O121 H19 str MT 2, a genome-scale metabolic model of Escherichia coli O121 H19 str MT 2, version 2.01. It holds 21 reactions and 26 genes.

- ammonioacetone + H2O + O2 => Hydrogen peroxide + methylglyoxal + Ammonium in the cytosol. Aminoacetone:Oxygen Oxidoreductase (Deaminating) (Flavin-Containing) (EC 1.4.3.21, 1.4.3.4, 1.4.3.6), encoded by KES_RS0108185.
- L-aspartate + ATP => 4-Phospho-L-aspartate + ADP in the cytosol. aspartate kinase, irreversible, encoded by 1078031.3.1470.peg or 1078031.3.3456.peg or 1078031.3.933.peg.
- L-Aspartate 4-semialdehyde + NADP+ + phosphate <=> 4-Phospho-L-aspartate + H+ + NADPH in the cytosol. aspartate-semialdehyde dehydrogenase (EC 1.2.1.11), encoded by 1078031.3.409_2.peg or 1078031.3.872_2.peg.
- Choline + NAD+ => betaine aldehyde + H+ + NADH in the cytosol. choline dehydrogenase (EC 1.1.1.-, 1.1.1.1), encoded by KES_RS0100580.
- betaine aldehyde + H2O + NAD+ => glycine betaine + 2 H+ + NADH in the cytosol. betaine-aldehyde dehydrogenase (EC 1.2.1.8), encoded by KES_RS0100585.
- betaine aldehyde + H2O + NADP+ => glycine betaine + 2 H+ + NADPH in the cytosol. betaine-aldehyde dehydrogenase (EC 1.2.1.8), encoded by KES_RS0100585.
- L-homoserine + NAD+ <=> L-Aspartate 4-semialdehyde + H+ + NADH in the cytosol. homoserine dehydrogenase (NADH) (EC 1.1.1.3), encoded by 1078031.3.1470_1.peg or 1078031.3.933_1.peg.
- L-homoserine + NADP+ <=> L-Aspartate 4-semialdehyde + H+ + NADPH in the cytosol. homoserine dehydrogenase (NADPH) (EC 1.1.1.3), encoded by 1078031.3.1470.peg or 1078031.3.933.peg.
- ATP + L-homoserine => ADP + H+ + O-phosphonato-L-homoserine(2-) in the cytosol. homoserine kinase (EC 2.7.1.39), encoded by 1078031.3.1469_6.peg.
- H2O + O-phosphonato-L-homoserine(2-) => phosphate + L-threonine in the cytosol. Threonine Synthase (EC 4.2.3.1), encoded by 1078031.3.1468.peg.
- L-threonine => Acetaldehyde + Glycine in the cytosol. Threonine aldolase, encoded by 1078031.3.3161.peg.
- Glycine + H+ + Lipoylprotein => S-Aminomethyldihydrolipoylprotein + CO2 in the cytosol. glycine-cleavage complex (EC 1.4.4.2), encoded by KES_RS0112505.
- S-Aminomethyldihydrolipoylprotein + 5,6,7,8-Tetrahydrofolate => Dihydrolipolprotein + 5,10-Methylenetetrahydrofolate + Ammonium in the cytosol. glycine cleavage complex (EC 2.1.2.10), encoded by KES_RS0112510 and KES_RS0112515.
- Dihydrolipolprotein + NAD+ => H+ + Lipoylprotein + NADH in the cytosol. glycine-cleavage complex (EC 1.8.1.4), encoded by KES_RS0106660 or (KES_RS0112505 and KES_RS0112510) or (unknown gene and KES_RS0112510 and unknown gene).
- L-serine + 5,6,7,8-Tetrahydrofolate <=> Glycine + H2O + 5,10-Methylenetetrahydrofolate in the cytosol. Glycine Hydroxymethyltransferase, Reversible (EC 2.1.2.1), encoded by 1078031.3.1904.peg.
- Acetyl-CoA + Glycine <=> L-2-amino-3-oxobutanoic acid + CoA in the cytosol. glycine C-acetyltransferase (EC 2.3.1.29), encoded by 1078031.3.2861_4.peg or 1078031.3.3720_5.peg.
- NAD+ + L-threonine => L-2-amino-3-oxobutanoic acid + H+ + NADH in the cytosol. L-threonine dehydrogenase (EC 1.1.1.103), encoded by 1078031.3.2860.peg.
- L-threonine => 2-Oxobutanoate + Ammonium in the cytosol. L-Threonine Deaminase (EC 4.3.1.19), encoded by 1078031.3.4975_2.peg or 1078031.3.79_3.peg.
- 3-phosphonatooxypyruvate(3-) + L-glutamate => 2-Oxoglutarate + O-Phospho-L-serine in the cytosol. Phosphoserine Transaminase (EC 2.6.1.52), encoded by 1078031.3.2014_2.peg.
- H2O + O-Phospho-L-serine => phosphate + L-serine in the cytosol. Phosphoserine Phosphatase (L-Serine) (EC 3.1.3.3), encoded by 1078031.3.1486_4.peg.
- D-serine => Ammonium + Pyruvate in the cytosol. d_Serine deaminase (EC 4.3.1.18), encoded by KES_RS0108470.